Biotin metabolism in an organism or community that the file does not name
Subsystem of P. distasonis H1 (complicatedZ/CGP), a genome-scale metabolic model of an organism or community that the file does not name. It holds 6 reactions and 5 genes.
The model file names no subsystems; reactions are grouped by the subsystem or pathway that their identifiers have in BiGG, VMH, KEGG or MetaCyc, so a group may be only a fragment of its pathway.

reaction | equation | compartment | EC | gene rule | PMID
Biotin:CoA ligase (AMP-forming) | ATP + BIOT -> PPi + Biotinyl-5-AMP | cytosol | 6.2.1.11, 6.3.4.10, 6.3.4.11 | BHIDAHBG_03143 | -
Biotinyl-5'-AMP:apo-[carboxylase] ligase (AMP-forming) | Biotinyl-5-AMP + Apo-[carboxylase] <-> AMP + H+ + Holo-[carboxylase] | cytosol | 6.3.4.10, 6.3.4.11, 6.3.4.15 | BHIDAHBG_03143 | -
6-Carboxyhexanoyl-CoA:L-alanine C-carboxyhexanoyltransferase (decarboxylating) | L-Alanine + H+ + Pimeloyl-CoA -> CoA + CO2 + 8-Amino-7-oxononanoate | cytosol | 2.3.1.47 | BHIDAHBG_02378 or BHIDAHBG_03469 | -
S-Adenosyl-L-methionine:8-amino-7-oxononanoate aminotransferase | S-Adenosyl-L-methionine + 8-Amino-7-oxononanoate <-> 7-8-Diaminononanoate + S-Adenosyl-4-methylthio-2-oxobutanoate | cytosol | 2.6.1.62 | BHIDAHBG_02377 | -
7,8-Diaminononanoate:carbon-dioxide cyclo-ligase | ATP + CO2 + 7-8-Diaminononanoate -> ADP + Phosphate + 3 H+ + Dethiobiotin | cytosol | 6.3.3.3 | BHIDAHBG_02381 | -
RXN-11484 | L-Alanine + H+ + 7-Hydroxy-7-oxoheptanoyl-[acyl-carrier protein] -> CO2 + 8-Amino-7-oxononanoate + ACP | cytosol | 2.3.1.47 | BHIDAHBG_02378 or BHIDAHBG_03469 | -